Generic genome-scale metabolic model of Homo sapiens (saracardoso/Metabolic_Models): Porphyrin metabolism
Organism: Homo sapiens
18 reactions and 18 genes.

1. HMR_4657, EC 2.3.1.37
   2-amino-3-oxoadipate + H+ -> 5-aminolevulinate + CO2  (mitochondria)
   Genes: ALAS1 or ALAS2 or CPNE7
   Evidence: PMID 7592562

2. HMR_4744, EC 4.2.1.24
   2 5-aminolevulinate -> H+ + 2 H2O + porphobilinogen  (cytosol)
   Genes: ALAD
   Evidence: PMID 15144063, 2394940

3. HMR_4746, EC 2.5.1.61
   H2O + 4 porphobilinogen -> 4 H+ + hydroxymethylbilane + 4 NH3  (cytosol)
   Genes: HMBS
   Evidence: PMID 1418238

4. HMR_4748, EC 4.2.1.75
   hydroxymethylbilane -> H2O + uroporphyrinogen III  (cytosol)
   Genes: UROS
   Evidence: PMID 3138984, 6466301, 7092213

5. HMR_4750, EC 4.1.1.37
   4 H+ + uroporphyrinogen III -> 4 CO2 + coproporphyrinogen III  (cytosol)
   Genes: UROD

6. HMR_4752, EC 1.3.3.3
   coproporphyrinogen III + 2 H+ + O2 -> 2 CO2 + 2 H2O + protoporphyrinogen IX  (cytosol)
   Genes: CPOX
   Evidence: PMID 11248690, 16176984, 16239244

7. HMR_4757, EC 1.3.3.4
   3 O2 + protoporphyrinogen IX -> 3 H2O2 + protoporphyrin  (cytosol)
   Genes: PPOX

8. HMR_4770
   coproporphyrin III + 6 H+ <-> coproporphyrinogen III  (cytosol)
   Evidence: PMID 11281297

9. HMR_4769
   6 H+ + uroporphyrin I <-> uroporphyrinogen III  (cytosol)
   Evidence: PMID 11281297

10. HMR 4771 (HMR_4771)
   H2O + uroporphyrinogen I <-> hydroxymethylbilane  (cytosol)

11. HMR_4755, EC 1.3.3.4
   3 O2 + protoporphyrinogen IX -> 3 H2O2 + protoporphyrin  (mitochondria)
   Genes: PPOX
   Evidence: PMID 14535846, 16621625, 9578577

12. HMR_4758, EC 4.99.1.1
   Fe2+ [mitochondria] + protoporphyrin [mitochondria] -> 2 H+ [cytosol] + heme [mitochondria]
   Genes: FECH
   Evidence: PMID 11175906, 11215517, 11853551, 11947230, 1624416, 182145, 2310748, 3196293, 3702737, 406931, 6425295, 7309736, 8818224, 9712849, 9808757

13. HMR_4764, EC 1.3.1.24
   biliverdin + H+ + NADH -> bilirubin + NAD+  (cytosol)
   Genes: BLVRB or BLVRA

14. Uroporphyrinogen Decarboxylase (HMR_4772), EC 4.1.1.37
   4 H+ + uroporphyrinogen I -> 4 CO2 + coproporphyrinogen I  (cytosol)
   Genes: UROD
   Evidence: PMID 17360334

15. HMR_4773
   coproporphyrin I + 6 H+ <-> coproporphyrinogen I  (cytosol)
   Evidence: PMID 11281297

16. HMR_8634, EC 1.5.1.30, 1.3.1.24
   biliverdin + H+ + NADPH -> bilirubin + NADP+  (cytosol)
   Genes: BLVRB or BLVRA

17. HMR_3991, EC 1.16.3.1
   4 Fe2+ + 4 H+ + O2 -> 4 Fe3+ + 2 H2O  (extracellular)
   Genes: CP or HPS3 or FXN or FTH1 or FTMT
   Evidence: PMID 16405854, 2154449, 9162052, 9722559

18. HMR_6395, EC 1.-.-.-
   ascorbate + 2 Fe3+ -> dehydroascorbic acid + 2 Fe2+ + 2 H+  (extracellular)
   Genes: CYBRD1